Transport [c, n] in Saccharomyces cerevisiae S288C
Subsystem of tarmod2 (hongzhonglu/AlphaGEM), a genome-scale metabolic model of Saccharomyces cerevisiae S288C. It holds 48 reactions.

1. 1D-myo-inositol 1,3,4,5,6-pentakisphosphate diffusion (r_1560)
   myo-inositol 1,3,4,5,6-pentakisphosphate [cytosol] <-> myo-inositol 1,3,4,5,6-pentakisphosphate [nucleus]

2. 2-oxoglutarate transport (r_1587)
   2-oxoglutarate [cytosol] <-> 2-oxoglutarate [nucleus]

3. acetate transport (r_1635)
   acetate [cytosol] <-> acetate [nucleus]

4. acetyl-CoA transport (r_1637)
   acetyl-CoA [cytosol] <-> acetyl-CoA [nucleus]

5. ADP transport (r_1644)
   ADP [cytosol] <-> ADP [nucleus]

6. AMP transport (r_1656)
   AMP [nucleus] <-> AMP [cytosol]

7. ATP diffusion (r_1660)
   ATP [cytosol] <-> ATP [nucleus]

8. bicarbonate transport (r_1669)
   bicarbonate [cytosol] <-> bicarbonate [nucleus]

9. CDP transport (r_1675)
   CDP [cytosol] <-> CDP [nucleus]

10. CO2 transport (r_1694)
   CO2 [nucleus] <-> CO2 [cytosol]

11. coenzyme A transport (r_1699)
   CoA [cytosol] <-> CoA [nucleus]

12. dADP transport (r_1720)
   dADP [cytosol] <-> dADP [nucleus]

13. dCDP transport (r_1721)
   dCDP [cytosol] <-> dCDP [nucleus]

14. deamino-NAD+ diffusion (r_1726)
   deamido-NAD(+) [cytosol] <-> deamido-NAD(+) [nucleus]

15. dGDP transport (r_1737)
   dGDP [cytosol] <-> dGDP [nucleus]

16. dUDP diffusion (r_1751)
   dUDP [cytosol] <-> dUDP [nucleus]

17. dUMP transport (r_1752)
   dUMP [cytosol] <-> dUMP [nucleus]

18. GDP transport (r_1802)
   GDP [cytosol] <-> GDP [nucleus]

19. H+ diffusion (r_1829)
   H+ [cytosol] <-> H+ [nucleus]

20. hydrogen peroxide transport (r_1839)
   hydrogen peroxide [cytosol] <-> hydrogen peroxide [nucleus]

21. inositol hexakisphosphate transport (r_1849)
   myo-inositol hexakisphosphate [cytosol] <-> myo-inositol hexakisphosphate [nucleus]

22. L-glutamate transport (r_1890)
   L-glutamate [cytosol] <-> L-glutamate [nucleus]

23. L-glutamine transport (r_1892)
   L-glutamine [cytosol] <-> L-glutamine [nucleus]

24. nicotinamide diffusion (r_1966)
   nicotinamide [cytosol] <-> nicotinamide [nucleus]

25. NMN transport (r_1970)
   NMN [cytosol] <-> NMN [nucleus]

26. UMP transport (r_2089)
   UMP [cytosol] <-> UMP [nucleus]

27. water diffusion (r_2097)
   H2O [cytosol] <-> H2O [nucleus]

28. 1-phosphatidyl-1D-myo-inositol 4,5-bisphosphate (1-16:0, 2-16:1) transport, nucleus-cytoplasm (r_3632)
   1-phosphatidyl-1D-myo-inositol 4,5-bisphosphate (1-16:0, 2-16:1) [nucleus] <-> 1-phosphatidyl-1D-myo-inositol 4,5-bisphosphate (1-16:0, 2-16:1) [cytosol]

29. 1-phosphatidyl-1D-myo-inositol 4,5-bisphosphate (1-16:1, 2-16:1) transport, nucleus-cytoplasm (r_3633)
   1-phosphatidyl-1D-myo-inositol 4,5-bisphosphate (1-16:1, 2-16:1) [nucleus] <-> 1-phosphatidyl-1D-myo-inositol 4,5-bisphosphate (1-16:1, 2-16:1) [cytosol]

30. 1-phosphatidyl-1D-myo-inositol 4,5-bisphosphate (1-18:0, 2-16:1) transport, nucleus-cytoplasm (r_3634)
   1-phosphatidyl-1D-myo-inositol 4,5-bisphosphate (1-18:0, 2-16:1) [nucleus] <-> 1-phosphatidyl-1D-myo-inositol 4,5-bisphosphate (1-18:0, 2-16:1) [cytosol]

31. 1-phosphatidyl-1D-myo-inositol 4,5-bisphosphate (1-18:1, 2-16:1) transport, nucleus-cytoplasm (r_3635)
   1-phosphatidyl-1D-myo-inositol 4,5-bisphosphate (1-18:1, 2-16:1) [nucleus] <-> 1-phosphatidyl-1D-myo-inositol 4,5-bisphosphate (1-18:1, 2-16:1) [cytosol]

32. 1-phosphatidyl-1D-myo-inositol 4,5-bisphosphate (1-16:0, 2-18:1) transport, nucleus-cytoplasm (r_3636)
   1-phosphatidyl-1D-myo-inositol 4,5-bisphosphate (1-16:0, 2-18:1) [nucleus] <-> 1-phosphatidyl-1D-myo-inositol 4,5-bisphosphate (1-16:0, 2-18:1) [cytosol]

33. 1-phosphatidyl-1D-myo-inositol 4,5-bisphosphate (1-16:1, 2-18:1) transport, nucleus-cytoplasm (r_3637)
   1-phosphatidyl-1D-myo-inositol 4,5-bisphosphate (1-16:1, 2-18:1) [nucleus] <-> 1-phosphatidyl-1D-myo-inositol 4,5-bisphosphate (1-16:1, 2-18:1) [cytosol]

34. 1-phosphatidyl-1D-myo-inositol 4,5-bisphosphate (1-18:0, 2-18:1) transport, nucleus-cytoplasm (r_3638)
   1-phosphatidyl-1D-myo-inositol 4,5-bisphosphate (1-18:0, 2-18:1) [nucleus] <-> 1-phosphatidyl-1D-myo-inositol 4,5-bisphosphate (1-18:0, 2-18:1) [cytosol]

35. 1-phosphatidyl-1D-myo-inositol 4,5-bisphosphate (1-18:1, 2-18:1) transport, nucleus-cytoplasm (r_3639)
   1-phosphatidyl-1D-myo-inositol 4,5-bisphosphate (1-18:1, 2-18:1) [nucleus] <-> 1-phosphatidyl-1D-myo-inositol 4,5-bisphosphate (1-18:1, 2-18:1) [cytosol]

36. diglyceride (1-16:0, 2-16:1) transport, nucleus-cytoplasm (r_3640)
   diglyceride (1-16:0, 2-16:1) [nucleus] <-> diglyceride (1-16:0, 2-16:1) [cytosol]

37. diglyceride (1-16:1, 2-16:1) transport, nucleus-cytoplasm (r_3641)
   diglyceride (1-16:1, 2-16:1) [nucleus] <-> diglyceride (1-16:1, 2-16:1) [cytosol]

38. diglyceride (1-18:0, 2-16:1) transport, nucleus-cytoplasm (r_3642)
   diglyceride (1-18:0, 2-16:1) [nucleus] <-> diglyceride (1-18:0, 2-16:1) [cytosol]

39. diglyceride (1-18:1, 2-16:1) transport, nucleus-cytoplasm (r_3643)
   diglyceride (1-18:1, 2-16:1) [nucleus] <-> diglyceride (1-18:1, 2-16:1) [cytosol]

40. diglyceride (1-16:0, 2-18:1) transport, nucleus-cytoplasm (r_3644)
   diglyceride (1-16:0, 2-18:1) [nucleus] <-> diglyceride (1-16:0, 2-18:1) [cytosol]

41. diglyceride (1-16:1, 2-18:1) transport, nucleus-cytoplasm (r_3645)
   diglyceride (1-16:1, 2-18:1) [nucleus] <-> diglyceride (1-16:1, 2-18:1) [cytosol]

42. diglyceride (1-18:0, 2-18:1) transport, nucleus-cytoplasm (r_3646)
   diglyceride (1-18:0, 2-18:1) [nucleus] <-> diglyceride (1-18:0, 2-18:1) [cytosol]

43. diglyceride (1-18:1, 2-18:1) transport, nucleus-cytoplasm (r_3647)
   diglyceride (1-18:1, 2-18:1) [nucleus] <-> diglyceride (1-18:1, 2-18:1) [cytosol]

44. ADP-ribose transport (r_4603)
   ADP-ribose [cytosol] <-> ADP-ribose [nucleus]
   Note: added after Gapfilling (PR #185); unknown transporter

45. UDP transport (r_4610)
   UDP [cytosol] <-> UDP [nucleus]
   Note: added after Gapfilling (PR #185); unknown transporter

46. TRX1 disulphide transport (r_4612)
   TRX1 disulphide [cytosol] <-> TRX1 disulphide [nucleus]
   Note: added after Gapfilling (PR #185); seed:rxn13406; unknown transporter

47. (R)-acetoin transport (r_4614)
   (R)-acetoin [cytosol] + H+ [cytosol] <-> H+ [nucleus] + (R)-acetoin [nucleus]
   Note: added after Gapfilling (PR #185); unknown transporter

48. S-adenosyl-L-methionine transport (r_4617)
   S-adenosyl-L-methionine [cytosol] <-> S-adenosyl-L-methionine [nucleus]
   Note: added after Gapfilling (PR #185); seed:rxn09784;unknown transporter